Cardiolipin Biosynthesis CL(10:0/i-15:0/i-19:0/i-20:0) (PW183319)

Organism: Homo sapiens
Category: Metabolic

Description
Cardiolipin (CL) is an important component of the inner mitochondrial membrane where it constitutes about 20% of the total lipid composition. It is essential for the optimal function of numerous enzymes that are involved in mitochondrial energy metabolism (Wikipedia). Cardiolipin biosynthesis occurs mainly in the mitochondria, but there also exists an alternative synthesis route for CDP-diacylglycerol that takes place in the endoplasmic reticulum. This second route may supplement this pathway. All membrane-localized enzymes are coloured dark green in the image. First, dihydroxyacetone phosphate (or glycerone phosphate) from glycolysis is used by the cytosolic enzyme glycerol-3-phosphate dehydrogenase [NAD(+)] to synthesize sn-glycerol 3-phosphate. Second, the mitochondrial outer membrane enzyme glycerol-3-phosphate acyltransferase esterifies an acyl-group to the sn-1 position of sn-glycerol 3-phosphate to form 1-acyl-sn-glycerol 3-phosphate (lysophosphatidic acid or LPA). Third, the enzyme 1-acyl-sn-glycerol-3-phosphate acyltransferase converts LPA into phosphatidic acid (PA or 1,2-diacyl-sn-glycerol 3-phosphate) by esterifying an acyl-group to the sn-2 position of the glycerol backbone. PA is then transferred to the inner mitochondrial membrane to continue cardiolipin synthesis. Fourth, magnesium-dependent phosphatidate cytidylyltransferase catalyzes the conversion of PA into CDP-diacylglycerol. Fifth, CDP-diacylglycerol--glycerol-3-phosphate 3-phosphatidyltransferase synthesizes phosphatidylglycerophosphate (PGP). Sixth, phosphatidylglycerophosphatase and protein-tyrosine phosphatase dephosphorylates PGP to form phosphatidylglycerol (PG). Last, cardiolipin synthase catalyzes the synthesis of cardiolipin by transferring a phosphatidyl group from a second CDP-diacylglycerol to PG. It requires a divalent metal cation cofactor.

Reactions among these elements
1. Dihydroxyacetone phosphate + NADH => Glycerol 3-phosphate + NAD; catalyst: Glycerol-3-phosphate dehydrogenase [NAD(+)], cytoplasmic (GPD1)
2. Decanoyl-CoA + Glycerol 3-phosphate => Coenzyme A + LysoPA(10:0/0:0); catalyst: Glycerol-3-phosphate acyltransferase (GPAM), glycerol-3-phosphate acyltransferase
3. LysoPA(10:0/0:0) + Isopentadecanoyl-CoA => Coenzyme A + PA(10:0/i-15:0); catalyst: 1-Acyl-sn-glycerol-3-phosphate acyltransferase epsilon

Proteins
Glycerol-3-phosphate dehydrogenase [NAD(+)], cytoplasmic (GPD1, P21695); 1-Acyl-sn-glycerol-3-phosphate acyltransferase epsilon (AGPAT5, Q9NUQ2); Phosphatidate cytidylyltransferase 2 (CDS2, O95674); CDP-diacylglycerol--glycerol-3-phosphate 3-phosphatidyltransferase, mitochondrial (PGS1, Q32NB8); Phosphatidylglycerophosphatase and protein-tyrosine phosphatase 1 (PTPMT1, Q8WUK0); Cardiolipin synthase (CRLS1, Q9UJA2); Glycerol-3-phosphate acyltransferase

Genes in the diagram
GPAM

Metabolites
CDP-DG(i-19:0/i-20:0); Coenzyme A; Cytidine monophosphate; Cytidine triphosphate; Decanoyl-CoA; Dihydroxyacetone phosphate; Glycerol 3-phosphate; Hydrogen Ion; Isopentadecanoyl-CoA; LysoPA(10:0/0:0); NAD; NADH; PA(10:0/i-15:0); PG(16:0/16:0); Phosphate; Pyrophosphate; Water

References
PMID 16678169, PMID 21173190, PMID 22409430, PMID 16460752